Cardiolipin Biosynthesis CL(18:2(9Z,12Z)/16:1(9Z)/18:2(9Z,12Z)/18:1(11Z)) (SMP0029291, PW030168)

Organism: Homo sapiens
Category: Metabolite Pathway / Metabolic

Summary:
Cardiolipin (CL) is an important component of the inner mitochondrial membrane where it constitutes about 20% of the total lipid composition. It is essential for the optimal function of numerous enzymes that are involved in mitochondrial energy metabolism. (Wikipedia) Cardiolipin biosynthesis occurs mainly in the mitochondria, but there also exists an alternative synthesis route for CDP-diacylglycerol that takes place in the endoplasmic reticulum. This second route may supplement this pathway. All membrane-localized enzymes are coloured dark green in the image. First, dihydroxyacetone phosphate (or glycerone phosphate) from glycolysis is used by the cytosolic enzyme glycerol-3-phosphate dehydrogenase [NAD(+)] to synthesize sn-glycerol 3-phosphate. Second, the mitochondrial outer membrane enzyme glycerol-3-phosphate acyltransferase esterifies an acyl-group to the sn-1 position of sn-glycerol 3-phosphate to form 1-acyl-sn-glycerol 3-phosphate (lysophosphatidic acid or LPA). Third, the enzyme 1-acyl-sn-glycerol-3-phosphate acyltransferase converts LPA into phosphatidic acid (PA or 1,2-diacyl-sn-glycerol 3-phosphate) by esterifying an acyl-group to the sn-2 position of the glycerol backbone. PA is then transferred to the inner mitochondrial membrane to continue cardiolipin synthesis. Fourth, magnesium-dependent phosphatidate cytidylyltransferase catalyzes the conversion of PA into CDP-diacylglycerol. Fifth, CDP-diacylglycerol--glycerol-3-phosphate 3-phosphatidyltransferase synthesizes phosphatidylglycerophosphate (PGP). Sixth, phosphatidylglycerophosphatase and protein-tyrosine phosphatase dephosphorylates PGP to form phosphatidylglycerol (PG). Last, cardiolipin synthase catalyzes the synthesis of cardiolipin by transferring a phosphatidyl group from a second CDP-diacylglycerol to PG. It requires a divalent metal cation cofactor.

Proteins:
Phosphatidate cytidylyltransferase 2 (CDS2, O95674); Cardiolipin synthase (CRLS1, Q9UJA2); CDP-diacylglycerol--glycerol-3-phosphate 3-phosphatidyltransferase, mitochondrial (PGS1, Q32NB8); Glycerol-3-phosphate acyltransferase 1, mitochondrial (GPAM, Q9HCL2); Glycerol-3-phosphate dehydrogenase [NAD(+)], cytoplasmic (GPD1, P21695); Phosphatidylglycerophosphatase and protein-tyrosine phosphatase 1 (PTPMT1, Q8WUK0); 1-acyl-sn-glycerol-3-phosphate acyltransferase epsilon (AGPAT5, Q9NUQ2)

Metabolites:
CDP-DG(18:2(9Z,12Z)/16:1(9Z)); CDP-DG(18:2(9Z,12Z)/18:1(11Z)); CL(18:2(9Z,12Z)/16:1(9Z)/18:2(9Z,12Z)/18:1(11Z)); Coenzyme A; Cytidine monophosphate; Cytidine triphosphate; Dihydroxyacetone phosphate; Glycerol 3-phosphate; Hydrogen Ion; LPA(18:2(9Z,12Z)/0:0); Linoleoyl-CoA; NAD; NADH; PA(18:2(9Z,12Z)/16:1(9Z)); PG(18:2(9Z,12Z)/16:1(9Z)); PGP(18:2(9Z,12Z)/16:1(9Z)); Palmitoleyl-CoA; Phosphate; Pyrophosphate; Water

Reactions:
1. NADH + Dihydroxyacetone phosphate + Hydrogen Ion => NAD + Glycerol 3-phosphate; catalyst: Glycerol-3-phosphate dehydrogenase [NAD(+)], cytoplasmic (GPD1)
2. Linoleoyl-CoA + Glycerol 3-phosphate => Coenzyme A + LPA(18:2(9Z,12Z)/0:0); catalyst: Glycerol-3-phosphate acyltransferase 1, mitochondrial (GPAM)
3. LPA(18:2(9Z,12Z)/0:0) + Palmitoleyl-CoA => Coenzyme A + PA(18:2(9Z,12Z)/16:1(9Z)); catalyst: 1-acyl-sn-glycerol-3-phosphate acyltransferase epsilon (AGPAT5)
4. Cytidine triphosphate + PA(18:2(9Z,12Z)/16:1(9Z)) => CDP-DG(18:2(9Z,12Z)/16:1(9Z)) + Pyrophosphate; catalyst: Phosphatidate cytidylyltransferase 2 (CDS2); EC 2.7.7.41
5. CDP-DG(18:2(9Z,12Z)/16:1(9Z)) + Glycerol 3-phosphate => Cytidine monophosphate + PGP(18:2(9Z,12Z)/16:1(9Z)); catalyst: CDP-diacylglycerol--glycerol-3-phosphate 3-phosphatidyltransferase, mitochondrial (PGS1); EC 2.7.8.5
6. Water + PGP(18:2(9Z,12Z)/16:1(9Z)) => PG(18:2(9Z,12Z)/16:1(9Z)) + Phosphate; catalyst: Phosphatidylglycerophosphatase and protein-tyrosine phosphatase 1 (PTPMT1)
7. CDP-DG(18:2(9Z,12Z)/18:1(11Z)) + PG(18:2(9Z,12Z)/16:1(9Z)) => Cytidine monophosphate + CL(18:2(9Z,12Z)/16:1(9Z)/18:2(9Z,12Z)/18:1(11Z)); catalyst: Cardiolipin synthase (CRLS1)

Linked pathways:
Glycolysis via Dihydroxyacetone phosphate

References:
PMID 16678169, PMID 21173190, PMID 22409430, PMID 18238778, PMID 16460752, PMID 24549054, PMID 7772607, PMID 14702039, PMID 17974005